One subsystem of Path2Models BMID000000142772, a genome-scale metabolic model of Pseudomonas stutzeri RCH2: 27 reactions and 21 genes.
The model assigns no subsystems; reactions are grouped by the KEGG pathway of their KEGG reaction, so a group may be only a fragment of its pathway. Arrows are two-way because the pipeline did not curate directions.

1. dihydrofolate:NAD+ oxidoreductase, EC 1.5.1.3
   H(+) + NADH(2-) + folate ⇌ dihydrofolate(2-) + NAD(+)  (intracellular)
   Genes: Psest_0229
   KEGG R02235

2. 5,6,7,8-tetrahydrofolate:NAD+ oxidoreductase, EC 1.5.1.3
   H(+) + NADH(2-) + dihydrofolate(2-) ⇌ (6S)-5,6,7,8-tetrahydrofolate + NAD(+)  (intracellular)
   Genes: Psest_0229 or Psest_3204
   KEGG R00936

3. 5,6,7,8-tetrahydrofolate:NAD+ oxidoreductase, EC 1.5.1.3
   2 H(+) + 2 NADH(2-) + folate ⇌ (6S)-5,6,7,8-tetrahydrofolate + 2 NAD(+)  (intracellular)
   Genes: Psest_0229
   KEGG R00937

4. 5,6,7,8-tetrahydrofolate:NADP+ oxidoreductase, EC 1.5.1.3
   H(+) + dihydrofolate(2-) + NADPH ⇌ NADP(+) + (6S)-5,6,7,8-tetrahydrofolate  (intracellular)
   Genes: Psest_0229 or Psest_3204
   KEGG R00939

5. dihydrofolate:NADP+ oxidoreductase, EC 1.5.1.3
   H(+) + NADPH + folate ⇌ dihydrofolate(2-) + NADP(+)  (intracellular)
   Genes: Psest_0229
   KEGG R02236

6. 7,8-dihydropteroate:L-glutamate ligase (ADP-forming), EC 6.3.2.12, 6.3.2.17
   H(+) + dihydrofolate(2-) + ADP + phosphate ⇌ ATP + L-glutamate + 7,8-dihydropteroate  (intracellular)
   Genes: Psest_2582
   KEGG R02237

7. 2-amino-4-hydroxy-6-hydroxymethyl-7,8-dihydropteridine-diphosphate:4-aminobenzoate 2-amino-4-hydroxydihydropteridine-6-methenyltransferase, EC 2.5.1.15
   2-Amino-4-hydroxy-6-hydroxymethyl-7,8-dihydropteridine diphosphate + 4-aminobenzoate ⇌ diphosphate(3-) + 7,8-dihydropteroate  (intracellular)
   Genes: Psest_0973
   KEGG R03067

8. 2-amino-4-hydroxy-6-hydroxymethyl-7,8-dihydropteridine:4-aminobenzoate 2-amino-4-hydroxydihydropteridine-6-methenyltransferase, EC 2.5.1.15
   H2O + 7,8-dihydropteroate ⇌ 4-aminobenzoate + 2-amino-6-(hydroxymethyl)-7,8-dihydropteridin-4-ol  (intracellular)
   Genes: Psest_0973
   KEGG R03066

9. ATP:2-amino-4-hydroxy-6-hydroxymethyl-7,8-dihydropteridine 6'-pyrophosphotransferase, EC 2.7.6.3
   H(+) + 2-Amino-4-hydroxy-6-hydroxymethyl-7,8-dihydropteridine diphosphate + AMP ⇌ ATP + 2-amino-6-(hydroxymethyl)-7,8-dihydropteridin-4-ol  (intracellular)
   Genes: Psest_0997 or Psest_3676
   KEGG R03503

10. 2-amino-4-hydroxy-6-(D-erythro-1,2,3-trihydroxypropyl)-7,8-dihydropteridine glycolaldehyde-lyase, EC 4.1.2.25
   7,8-dihydroneopterin ⇌ glycolaldehyde + 2-amino-6-(hydroxymethyl)-7,8-dihydropteridin-4-ol  (intracellular)
   Genes: Psest_3677
   KEGG R03504

11. 4-amino-4-deoxychorismate pyruvate-lyase, EC 4.1.3.38
   H(+) + pyruvate + 4-aminobenzoate ⇌ 4-amino-4-deoxychorismate(1-)  (intracellular)
   Genes: Psest_1691
   KEGG R05553

12. chorismate:L-glutamine aminotransferase, EC 2.6.1.85
   chorismate(2-) + L-glutamine zwitterion ⇌ 4-amino-4-deoxychorismate(1-) + L-glutamate  (intracellular)
   Genes: Psest_2326
   KEGG R01716

13. Tetrahydrofolyl-[Glu](n):L-glutamate gamma-ligase (ADP-forming), EC 6.3.2.17
   Tetrahydrofolyl-[Glu](n) + ATP + L-glutamate ⇌ Tetrahydrofolyl-[Glu](n) + ADP + phosphate  (intracellular)
   Genes: Psest_2582
   KEGG R04241

14. Tetrahydrofolate:L-glutamate gamma-ligase (ADP-forming), EC 6.3.2.17
   ATP + (6S)-5,6,7,8-tetrahydrofolate + L-glutamate ⇌ a tetrahydrofolate-glutamate + ADP + phosphate  (intracellular)
   Genes: Psest_2582
   KEGG R00942

15. GTP 8,9-lyase (cyclic pyranopterin monophosphate-forming), EC 4.1.99.18
   H2O + GTP ⇌ diphosphate(3-) + cyclic pyranopterin monophosphate hydrate  (intracellular)
   Genes: Psest_2511 or Psest_3170 or Psest_3481
   KEGG R09394

16. R09395
   cyclic pyranopterin monophosphate hydrate + 2 a sulfur acceptor ⇌ Molybdopterin  (intracellular)
   Genes: Psest_3168 or Psest_3169
   KEGG R09395

17. 5,6,7,8-tetrahydrofolate:NADP+ oxidoreductase, EC 1.5.1.3
   2 H(+) + 2 NADPH + folate ⇌ 2 NADP(+) + (6S)-5,6,7,8-tetrahydrofolate  (intracellular)
   Genes: Psest_0229
   KEGG R00940

18. 7-aminomethyl-7-carbaguanine:NADP+ oxidoreductase, EC 1.7.1.13
   3 H(+) + 7-cyano-7-deazaguanine + 2 NADPH ⇌ 7-ammoniomethyl-7-deazaguanine + 2 NADP(+)  (intracellular)
   Genes: Psest_2714
   KEGG R07605

19. GTP 8,9-hydrolase, EC 3.5.4.16
   H(+) + H2O + GTP ⇌ Formamidopyrimidine nucleoside triphosphate  (intracellular)
   Genes: Psest_1992 or Psest_2386
   KEGG R00428

20. formamidopyrimidine nucleoside triphosphate amidohydrolase, EC 3.5.4.16
   H2O + Formamidopyrimidine nucleoside triphosphate ⇌ 2 H(+) + formate + triaminopyrimidine triphosphate  (intracellular)
   Genes: Psest_1992 or Psest_2386
   KEGG R05046

21. 2,5-Diaminopyrimidine nucleoside triphosphate mutase, EC 3.5.4.16
   H(+) + triaminopyrimidine triphosphate ⇌ 2,5-Diamino-6-(5'-triphosphoryl-3',4'-trihydroxy-2'-oxopentyl)- amino-4-oxopyrimidine  (intracellular)
   Genes: Psest_1992 or Psest_2386
   KEGG R05048

22. 2-Amino-4-hydroxy-6-(erythro-1,2,3-trihydroxypropyl) dihydropteridine triphosphate hydrolase, EC 3.5.4.16
   H(+) + H2O + 7,8-dihydroneopterin 3'-triphosphate(4-) ⇌ 2,5-Diamino-6-(5'-triphosphoryl-3',4'-trihydroxy-2'-oxopentyl)- amino-4-oxopyrimidine  (intracellular)
   Genes: Psest_1992 or Psest_2386
   KEGG R04639

23. 7-carboxy-7-carbaguanine:ammonia ligase (ADP-forming), EC 6.3.4.20
   H(+) + H2O + 7-cyano-7-deazaguanine + ADP + phosphate ⇌ NH4(+) + ATP + 7-carboxy-7-deazaguanine  (intracellular)
   Genes: Psest_1506
   KEGG R09978

24. 6-carboxy-5,6,7,8-tetrahydropterin ammonia-lyase, EC 4.3.99.3
   H(+) + 6-carboxy-5,6,7,8-tetrahydropterin ⇌ NH4(+) + 7-carboxy-7-deazaguanine  (intracellular)
   Genes: Psest_1505
   KEGG R10002

25. 2-Amino-4-hydroxy-6-(erythro-1,2,3-trihydroxypropyl) dihydropteridine triphosphate phosphohydrolase (alkaline optimum), EC 3.1.3.1
   3 H2O + 7,8-dihydroneopterin 3'-triphosphate(4-) ⇌ 2 H(+) + 3 phosphate + 7,8-dihydroneopterin  (intracellular)
   Genes: Psest_0667
   KEGG R04620

26. 2-amino-4-hydroxy-6-(erythro-1,2,3-trihydroxypropyl) dihydropteridine triphosphate lyase, EC 4.2.3.12
   H(+) + triphosphate(4-) + 6-pyruvoyl-5,6,7,8-tetrahydropterin ⇌ H(+) + 7,8-dihydroneopterin 3'-triphosphate(4-)  (intracellular)
   Genes: Psest_2010
   KEGG R04286

27. 7,8-dihydroneopterin 3'-triphosphate acetaldehyde-lyase (6-carboxy-5,6,7,8-tetrahydropterin and triphosphate-forming), EC 4.1.2.50
   H(+) + H2O + 7,8-dihydroneopterin 3'-triphosphate(4-) ⇌ 2 H(+) + 6-carboxy-5,6,7,8-tetrahydropterin + triphosphate(4-) + acetaldehyde  (intracellular)
   Genes: Psest_2010
   KEGG R09959

Genes: Psest_0229, Psest_3204, Psest_2326, Psest_1691, Psest_2582, Psest_0973, Psest_0997, Psest_3676, Psest_3677, Psest_1992, Psest_2386, Psest_0667, Psest_2010, Psest_2511, Psest_3170, Psest_3481, Psest_3168, Psest_3169, Psest_1505, Psest_1506, Psest_2714

Subsystem: Folate biosynthesis